One subsystem of 1431450.3 (emmamglass/PATHGENN), a genome-scale metabolic model of Helicobacter pylori PMSS1: 14 reactions and 15 genes.
The model file names no subsystems; reactions are grouped by the subsystem or pathway that their identifiers have in BiGG, VMH, KEGG or MetaCyc, so a group may be only a fragment of its pathway.
The model names genes by KEGG entries, such as hcn:HPB14_05135. These are probably homologs, not this organism's own genes.

reaction | equation | compartment | EC | gene rule | PMID
2-Dehydro-3-Deoxy-D-Gluconate-6-Phosphate D-Glyceraldehyde-3-Phosphate-Lyase | 2-Keto-3-deoxy-6-phosphogluconate <-> Glyceraldehyde3-phosphate + Pyruvate | cytosol | 4.1.2.-, 4.1.2.14 | hcn:HPB14_05135 | -
Transaldolase | Sedoheptulose7-phosphate + Glyceraldehyde3-phosphate <-> D-fructose-6-phosphate + D-Erythrose4-phosphate | cytosol | 2.2.1.2 | hph:HPLT_07440 | -
D-Fructose 6-phosphate:D-glyceraldehyde-3-phosphate glycolaldehyde transferase | D-Xylulose5-phosphate + D-Erythrose4-phosphate <-> Glyceraldehyde3-phosphate + 6-O-phosphonato-beta-D-fructofuranose | cytosol | 2.2.1.1 | hpyb:HPOKI102_02095 | -
Transketolase | D-Xylulose5-phosphate + alpha-D-Ribose 5-phosphate <-> Glyceraldehyde3-phosphate + Sedoheptulose7-phosphate | cytosol | 2.2.1.1 | hpyb:HPOKI102_02095 | -
2-Deoxy-D-Ribose-5-Phosphate Acetaldehyde-Lyase (D-Glyceraldehyde-3-Phosphate-Forming) | deoxyribose-5-phosphate <-> Acetaldehyde + Glyceraldehyde3-phosphate | cytosol | 4.1.2.4 | tid:Thein_0176 | -
5-phosphoribose isomerase | ribose-5-phosphate <-> D-Ribulose5-phosphate | cytosol | 5.3.1.6 | pcay:FRD00_24375 or hcn:HPB14_03820 | -
Erythrose-4-Phosphate Epimerase | D-Ribulose5-phosphate <-> D-Xylulose5-phosphate | cytosol | 5.1.3.1 | hph:HPLT_07910 | -
Phosphogluconate Dehydrogenase (Decarboxylating) | NADP + 6-Phospho-D-gluconate <-> NADPH + CO2 + D-Ribulose5-phosphate | cytosol | 1.1.1.351, 1.1.1.44 | snu:SPNA45_01674 | -
Phosphoglucomutase | Ribose 1-phosphate <-> alpha-D-Ribose 5-phosphate | cytosol | 5.4.2.2, 5.4.2.7 | hpe:HPELS_06625 or hpe:HPELS_06115 or stur:STURON_00823 | -
6-phosphoglucose dehydrogenase | NADP + beta-D-Glucose 6-phosphate <-> NADPH + H+ + 6-phospho-D-glucono-1-5-lactone | cytosol | 1.1.1.49 | hpyi:K750_07100 | -
6-Phosphogluconolactonase | 6-phospho-D-glucono-1-5-lactone + H2O <-> H+ + 6-Phospho-D-gluconate | cytosol | 3.1.1.31 | hph:HPLT_05455 | -
6-Phospho-D-gluconate hydro-lyase(2-dehydro-3-deoxy-6-phospho-D-gluconate-forming) | 6-Phospho-D-gluconate -> 2-Dehydro-3-deoxy-D-galactonate 6-phosphate + H2O | cytosol | 4.2.1.12 | hpa:HPAG1_1038 | -
2-Deoxy-D-ribose 1-phosphate 1,5-phosphomutase | deoxyribose-1-phosphate <-> deoxyribose-5-phosphate | cytosol | 5.4.2.7 | hpe:HPELS_06115 | -
5-phosphoribose pyrophosphorylase | ATP + ribose-5-phosphate <-> AMP + H+ + PRPP | cytosol | 2.7.6.1 | hpy:HP0742 | -

Subsystem: Pentose phosphate pathway